# Metabolic pathways - Chlamydia trachomatis A/5291 (part 1 of 3)
KEGG pathway ctrx01100
Organism: Chlamydia trachomatis A/5291 (Prokaryotes > Bacteria > Chlamydiota > Chlamydia)
Derived from the reference map by orthology, which does not show that the pathway is active here.
Class: Pathway map

Fatty acid biosynthesis, elongation (module M00083, complete in this genome)
Step 1: Acetyl-[acyl-carrier protein] + Malonyl-[acyl-carrier protein] <=> Acetoacetyl-[acp]. Acetyl-[acyl-carrier protein] + Malonyl-[acyl-carrier protein] <=> Acetoacetyl-[acp] + CO2 + Acyl-carrier protein (R04355, EC 2.3.1.179). Catalysed by 3-oxoacyl-[acyl-carrier-protein] synthase II: A5291_00831.
Step 2: Acetoacetyl-[acp] <=> (3R)-3-Hydroxybutanoyl-[acyl-carrier protein]. (3R)-3-Hydroxybutanoyl-[acyl-carrier protein] + NADP+ <=> Acetoacetyl-[acp] + NADPH + H+ (R04533, EC 1.1.1.100). Catalysed by 3-oxoacyl-[acyl-carrier protein] reductase: A5291_00253.
Step 3: (3R)-3-Hydroxybutanoyl-[acyl-carrier protein] <=> But-2-enoyl-[acyl-carrier protein]. (3R)-3-Hydroxybutanoyl-[acyl-carrier protein] <=> But-2-enoyl-[acyl-carrier protein] + H2O (R04428, EC 4.2.1.59). Catalysed by 3-hydroxyacyl-[acyl-carrier-protein] dehydratase: A5291_00572.
Step 4: But-2-enoyl-[acyl-carrier protein] <=> Butyryl-[acp]. Butyryl-[acp] + NAD+ <=> But-2-enoyl-[acyl-carrier protein] + NADH + H+ (R04429, EC 1.3.1.9). Catalysed by enoyl-[acyl-carrier protein] reductase I: A5291_00106. Alternatively: Butyryl-[acp] + NADP+ <=> But-2-enoyl-[acyl-carrier protein] + NADPH + H+ (R04430, EC 1.3.1.10). Catalysed by enoyl-[acyl-carrier protein] reductase I: A5291_00106.
Step 5: Butyryl-[acp] + Malonyl-[acyl-carrier protein] <=> 3-Oxohexanoyl-[acp]. Butyryl-[acp] + Malonyl-[acyl-carrier protein] <=> 3-Oxohexanoyl-[acp] + CO2 + Acyl-carrier protein (R04952, EC 2.3.1.179). Catalysed by 3-oxoacyl-[acyl-carrier-protein] synthase II: A5291_00831.
Step 6: 3-Oxohexanoyl-[acp] <=> (3R)-3-Hydroxyhexanoyl-[acyl-carrier protein]. (3R)-3-Hydroxyhexanoyl-[acyl-carrier protein] + NADP+ <=> 3-Oxohexanoyl-[acp] + NADPH + H+ (R04953, EC 1.1.1.100). Catalysed by 3-oxoacyl-[acyl-carrier protein] reductase: A5291_00253.
Step 7: (3R)-3-Hydroxyhexanoyl-[acyl-carrier protein] <=> trans-Hex-2-enoyl-[acp]. (3R)-3-Hydroxyhexanoyl-[acyl-carrier protein] <=> trans-Hex-2-enoyl-[acp] + H2O (R04954, EC 4.2.1.59). Catalysed by 3-hydroxyacyl-[acyl-carrier-protein] dehydratase: A5291_00572.
Step 8: trans-Hex-2-enoyl-[acp] <=> Hexanoyl-[acp]. Hexanoyl-[acp] + NAD+ <=> trans-Hex-2-enoyl-[acp] + NADH + H+ (R04955, EC 1.3.1.9). Catalysed by enoyl-[acyl-carrier protein] reductase I: A5291_00106. Alternatively: Hexanoyl-[acp] + NADP+ <=> trans-Hex-2-enoyl-[acp] + NADPH + H+ (R04956, EC 1.3.1.10). Catalysed by enoyl-[acyl-carrier protein] reductase I: A5291_00106.
Step 9: Hexanoyl-[acp] + Malonyl-[acyl-carrier protein] <=> 3-Oxooctanoyl-[acp]. Hexanoyl-[acp] + Malonyl-[acyl-carrier protein] <=> 3-Oxooctanoyl-[acp] + CO2 + Acyl-carrier protein (R04957, EC 2.3.1.179). Catalysed by 3-oxoacyl-[acyl-carrier-protein] synthase II: A5291_00831.
Step 10: 3-Oxooctanoyl-[acp] <=> (3R)-3-Hydroxyoctanoyl-[acyl-carrier protein]. (3R)-3-Hydroxyoctanoyl-[acyl-carrier protein] + NADP+ <=> 3-Oxooctanoyl-[acp] + NADPH + H+ (R04536, EC 1.1.1.100). Catalysed by 3-oxoacyl-[acyl-carrier protein] reductase: A5291_00253.
Step 11: (3R)-3-Hydroxyoctanoyl-[acyl-carrier protein] <=> trans-Oct-2-enoyl-[acp]. (3R)-3-Hydroxyoctanoyl-[acyl-carrier protein] <=> trans-Oct-2-enoyl-[acp] + H2O (R04537, EC 4.2.1.59). Catalysed by 3-hydroxyacyl-[acyl-carrier-protein] dehydratase: A5291_00572.
Step 12: trans-Oct-2-enoyl-[acp] <=> Octanoyl-[acp]. Octanoyl-[acp] + NAD+ <=> trans-Oct-2-enoyl-[acp] + NADH + H+ (R04958, EC 1.3.1.9). Catalysed by enoyl-[acyl-carrier protein] reductase I: A5291_00106. Alternatively: Octanoyl-[acp] + NADP+ <=> trans-Oct-2-enoyl-[acp] + NADPH + H+ (R04959, EC 1.3.1.10). Catalysed by enoyl-[acyl-carrier protein] reductase I: A5291_00106.
Step 13: Octanoyl-[acp] + Malonyl-[acyl-carrier protein] <=> 3-Oxodecanoyl-[acp]. Octanoyl-[acp] + Malonyl-[acyl-carrier protein] <=> 3-Oxodecanoyl-[acp] + CO2 + Acyl-carrier protein (R04960, EC 2.3.1.179). Catalysed by 3-oxoacyl-[acyl-carrier-protein] synthase II: A5291_00831.
Step 14: 3-Oxodecanoyl-[acp] <=> (3R)-3-Hydroxydecanoyl-[acyl-carrier protein]. (3R)-3-Hydroxydecanoyl-[acyl-carrier protein] + NADP+ <=> 3-Oxodecanoyl-[acp] + NADPH (R04534, EC 1.1.1.100). Catalysed by 3-oxoacyl-[acyl-carrier protein] reductase: A5291_00253.
Step 15: (3R)-3-Hydroxydecanoyl-[acyl-carrier protein] <=> trans-Dec-2-enoyl-[acp]. (3R)-3-Hydroxydecanoyl-[acyl-carrier protein] <=> trans-Dec-2-enoyl-[acp] + H2O (R04535, EC 4.2.1.59). Catalysed by 3-hydroxyacyl-[acyl-carrier-protein] dehydratase: A5291_00572.
Step 16: trans-Dec-2-enoyl-[acp] <=> Decanoyl-[acp]. Decanoyl-[acp] + NAD+ <=> trans-Dec-2-enoyl-[acp] + NADH + H+ (R04961, EC 1.3.1.9). Catalysed by enoyl-[acyl-carrier protein] reductase I: A5291_00106. Alternatively: Decanoyl-[acp] + NADP+ <=> trans-Dec-2-enoyl-[acp] + NADPH + H+ (R04962, EC 1.3.1.10). Catalysed by enoyl-[acyl-carrier protein] reductase I: A5291_00106.
Step 17: Decanoyl-[acp] + Malonyl-[acyl-carrier protein] <=> 3-Oxododecanoyl-[acp]. Decanoyl-[acp] + Malonyl-[acyl-carrier protein] <=> 3-Oxododecanoyl-[acp] + CO2 + Acyl-carrier protein (R04963, EC 2.3.1.179). Catalysed by 3-oxoacyl-[acyl-carrier-protein] synthase II: A5291_00831.
Step 18: 3-Oxododecanoyl-[acp] <=> (3R)-3-Hydroxydodecanoyl-[acyl-carrier protein]. (3R)-3-Hydroxydodecanoyl-[acyl-carrier protein] + NADP+ <=> 3-Oxododecanoyl-[acp] + NADPH + H+ (R04964, EC 1.1.1.100). Catalysed by 3-oxoacyl-[acyl-carrier protein] reductase: A5291_00253.
Step 19: (3R)-3-Hydroxydodecanoyl-[acyl-carrier protein] <=> trans-Dodec-2-enoyl-[acp]. (3R)-3-Hydroxydodecanoyl-[acyl-carrier protein] <=> trans-Dodec-2-enoyl-[acp] + H2O (R04965, EC 4.2.1.59). Catalysed by 3-hydroxyacyl-[acyl-carrier-protein] dehydratase: A5291_00572.
Step 20: trans-Dodec-2-enoyl-[acp] <=> Dodecanoyl-[acyl-carrier protein]. Dodecanoyl-[acyl-carrier protein] + NAD+ <=> trans-Dodec-2-enoyl-[acp] + NADH + H+ (R04724, EC 1.3.1.9). Catalysed by enoyl-[acyl-carrier protein] reductase I: A5291_00106. Alternatively: Dodecanoyl-[acyl-carrier protein] + NADP+ <=> trans-Dodec-2-enoyl-[acp] + NADPH + H+ (R04725, EC 1.3.1.10). Catalysed by enoyl-[acyl-carrier protein] reductase I: A5291_00106.
Step 21: Dodecanoyl-[acyl-carrier protein] + Malonyl-[acyl-carrier protein] <=> 3-Oxotetradecanoyl-[acp]. Dodecanoyl-[acyl-carrier protein] + Malonyl-[acyl-carrier protein] <=> 3-Oxotetradecanoyl-[acp] + CO2 + Acyl-carrier protein (R04726, EC 2.3.1.179). Catalysed by 3-oxoacyl-[acyl-carrier-protein] synthase II: A5291_00831.
Step 22: 3-Oxotetradecanoyl-[acp] <=> (3R)-3-Hydroxytetradecanoyl-[acyl-carrier protein]. (3R)-3-Hydroxytetradecanoyl-[acyl-carrier protein] + NADP+ <=> 3-Oxotetradecanoyl-[acp] + NADPH + H+ (R04566, EC 1.1.1.100). Catalysed by 3-oxoacyl-[acyl-carrier protein] reductase: A5291_00253.
Step 23: (3R)-3-Hydroxytetradecanoyl-[acyl-carrier protein] <=> trans-Tetradec-2-enoyl-[acp]. (3R)-3-Hydroxytetradecanoyl-[acyl-carrier protein] <=> trans-Tetradec-2-enoyl-[acp] + H2O (R04568, EC 4.2.1.59). Catalysed by 3-hydroxyacyl-[acyl-carrier-protein] dehydratase: A5291_00572.
Step 24: trans-Tetradec-2-enoyl-[acp] <=> Tetradecanoyl-[acp]. Tetradecanoyl-[acp] + NAD+ <=> trans-Tetradec-2-enoyl-[acp] + NADH + H+ (R04966, EC 1.3.1.9). Catalysed by enoyl-[acyl-carrier protein] reductase I: A5291_00106. Alternatively: Tetradecanoyl-[acp] + NADP+ <=> trans-Tetradec-2-enoyl-[acp] + NADPH + H+ (R04967, EC 1.3.1.10). Catalysed by enoyl-[acyl-carrier protein] reductase I: A5291_00106.
Step 25: Tetradecanoyl-[acp] + Malonyl-[acyl-carrier protein] <=> 3-Oxohexadecanoyl-[acp]. Tetradecanoyl-[acp] + Malonyl-[acyl-carrier protein] <=> 3-Oxohexadecanoyl-[acp] + CO2 + Acyl-carrier protein (R04968, EC 2.3.1.179). Catalysed by 3-oxoacyl-[acyl-carrier-protein] synthase II: A5291_00831.
Step 26: 3-Oxohexadecanoyl-[acp] <=> (3R)-3-Hydroxypalmitoyl-[acyl-carrier protein]. (3R)-3-Hydroxypalmitoyl-[acyl-carrier protein] + NADP+ <=> 3-Oxohexadecanoyl-[acp] + NADPH + H+ (R04543, EC 1.1.1.100). Catalysed by 3-oxoacyl-[acyl-carrier protein] reductase: A5291_00253.
Step 27: (3R)-3-Hydroxypalmitoyl-[acyl-carrier protein] <=> trans-Hexadec-2-enoyl-[acp]. (3R)-3-Hydroxypalmitoyl-[acyl-carrier protein] <=> trans-Hexadec-2-enoyl-[acp] + H2O (R04544, EC 4.2.1.59). Catalysed by 3-hydroxyacyl-[acyl-carrier-protein] dehydratase: A5291_00572.
Step 28: trans-Hexadec-2-enoyl-[acp] <=> Hexadecanoyl-[acp]. Hexadecanoyl-[acp] + NAD+ <=> trans-Hexadec-2-enoyl-[acp] + NADH + H+ (R04969, EC 1.3.1.9). Catalysed by enoyl-[acyl-carrier protein] reductase I: A5291_00106. Alternatively: Hexadecanoyl-[acp] + NADP+ <=> trans-Hexadec-2-enoyl-[acp] + NADPH + H+ (R04970, EC 1.3.1.10). Catalysed by enoyl-[acyl-carrier protein] reductase I: A5291_00106.

Pentose phosphate pathway (Pentose phosphate cycle) (module M00004, complete in this genome)
Step 1: beta-D-Glucose 6-phosphate <=> D-Glucono-1,5-lactone 6-phosphate. beta-D-Glucose 6-phosphate + NADP+ <=> D-Glucono-1,5-lactone 6-phosphate + NADPH + H+ (R02736, EC 1.1.1.363, 1.1.1.49). Catalysed by glucose-6-phosphate 1-dehydrogenase: A5291_00197. Alternatively: beta-D-Glucose 6-phosphate + NAD+ <=> D-Glucono-1,5-lactone 6-phosphate + NADH + H+ (R10907, EC 1.1.1.363). Catalysed by glucose-6-phosphate 1-dehydrogenase: A5291_00197.
Step 2: D-Glucono-1,5-lactone 6-phosphate <=> 6-Phospho-D-gluconate. D-Glucono-1,5-lactone 6-phosphate + H2O <=> 6-Phospho-D-gluconate (R02035, EC 3.1.1.31). Catalysed by 6-phosphogluconolactonase: A5291_00198.
Step 3: 6-Phospho-D-gluconate <=> D-Ribulose 5-phosphate. 6-Phospho-D-gluconate + NADP+ <=> D-Ribulose 5-phosphate + CO2 + NADPH + H+ (R01528, EC 1.1.1.44). Catalysed by 6-phosphogluconate dehydrogenase: A5291_00067. Alternatively: 6-Phospho-D-gluconate + NAD+ <=> D-Ribulose 5-phosphate + CO2 + NADH + H+ (R10221, EC 1.1.1.343). Catalysed by 6-phosphogluconate dehydrogenase: A5291_00067.
Step 4: D-Ribulose 5-phosphate <=> D-Xylulose 5-phosphate (R01529, EC 5.1.3.1). Catalysed by ribulose-phosphate 3-epimerase: A5291_00124.
Step 5: From the product of step 3: D-Ribulose 5-phosphate <=> D-Ribose 5-phosphate. D-Ribose 5-phosphate <=> D-Ribulose 5-phosphate (R01056, EC 5.3.1.6). Catalysed by ribose 5-phosphate isomerase A: A5291_00227.
Step 6: D-Ribose 5-phosphate + D-Xylulose 5-phosphate <=> Sedoheptulose 7-phosphate + D-Glyceraldehyde 3-phosphate. Sedoheptulose 7-phosphate + D-Glyceraldehyde 3-phosphate <=> D-Ribose 5-phosphate + D-Xylulose 5-phosphate (R01641, EC 2.2.1.1). Catalysed by transketolase: A5291_00810.
Step 7: Sedoheptulose 7-phosphate + D-Glyceraldehyde 3-phosphate <=> D-Erythrose 4-phosphate + D-Fructose 6-phosphate (R08575, EC 2.2.1.2). Catalysed by transaldolase: A5291_00329.
Step 8: D-Erythrose 4-phosphate + D-Xylulose 5-phosphate <=> D-Fructose 6-phosphate + D-Glyceraldehyde 3-phosphate. D-Fructose 6-phosphate + D-Glyceraldehyde 3-phosphate <=> D-Erythrose 4-phosphate + D-Xylulose 5-phosphate (R01067, EC 2.2.1.1). Catalysed by transketolase: A5291_00810.
Step 9: D-Fructose 6-phosphate <=> alpha-D-Glucose 6-phosphate. alpha-D-Glucose 6-phosphate <=> D-Fructose 6-phosphate (R13199, EC 5.3.1.9). Catalysed by glucose-6-phosphate isomerase: A5291_00404.
Step 10: alpha-D-Glucose 6-phosphate <=> beta-D-Glucose 6-phosphate (R02739, EC 5.3.1.9). Catalysed by glucose-6-phosphate isomerase: A5291_00404.

Heme biosynthesis, plants and bacteria, glutamate => heme (module M00121, complete in this genome)
Step 1: L-Glutamate <=> L-Glutamyl-tRNA(Glu). tRNA(Glu) + L-Glutamate + ATP <=> L-Glutamyl-tRNA(Glu) + Diphosphate + AMP (R05578, EC 6.1.1.17). Catalysed by glutamyl-tRNA synthetase: A5291_00478.
Step 2: L-Glutamyl-tRNA(Glu) <=> (S)-4-Amino-5-oxopentanoate. L-Glutamyl-tRNA(Glu) + NADPH + H+ <=> (S)-4-Amino-5-oxopentanoate + tRNA(Glu) + NADP+ (R04109, EC 1.2.1.70). Catalysed by glutamyl-tRNA reductase: A5291_00710.
Step 3: (S)-4-Amino-5-oxopentanoate <=> 5-Aminolevulinate. 5-Aminolevulinate <=> (S)-4-Amino-5-oxopentanoate (R02272, EC 5.4.3.8). Catalysed by glutamate-1-semialdehyde 2,1-aminomutase: A5291_00224.
Step 4: 5-Aminolevulinate <=> Porphobilinogen. 2 5-Aminolevulinate <=> Porphobilinogen + 2 H2O (R00036, EC 4.2.1.24). Catalysed by porphobilinogen synthase: A5291_00678.
Step 5: Porphobilinogen <=> Hydroxymethylbilane. 4 Porphobilinogen + H2O <=> Hydroxymethylbilane + 4 Ammonia (R00084, EC 2.5.1.61). Catalysed by hydroxymethylbilane synthase: A5291_00315.
Step 6: Hydroxymethylbilane <=> Uroporphyrinogen III. Hydroxymethylbilane <=> Uroporphyrinogen III + H2O (R03165, EC 4.2.1.75). Catalysed by uroporphyrinogen-III synthase: A5291_00465.
Step 7: Uroporphyrinogen III <=> Coproporphyrinogen III. Uroporphyrinogen III <=> Coproporphyrinogen III + 4 CO2 (R03197, EC 4.1.1.37). Catalysed by uroporphyrinogen decarboxylase: A5291_00804.
Step 8: Coproporphyrinogen III <=> Protoporphyrinogen IX. Coproporphyrinogen III + 2 S-Adenosyl-L-methionine <=> Protoporphyrinogen IX + 2 CO2 + 2 L-Methionine + 2 5'-Deoxyadenosine (R06895, EC 1.3.98.3). Catalysed by oxygen-independent coproporphyrinogen III oxidase: A5291_00803.
Step 9: Protoporphyrinogen IX <=> Protoporphyrin. Protoporphyrinogen IX + 3 Oxygen <=> Protoporphyrin + 3 Hydrogen peroxide (R03222, EC 1.3.3.4). Catalysed by protoporphyrinogen/coproporphyrinogen III oxidase: A5291_00802.
Step 10: Protoporphyrin <=> Heme. Protoporphyrin + Fe2+ <=> Heme + 2 H+ (R00310, EC 4.98.1.1). Catalysed by protoporphyrin/coproporphyrin ferrochelatase: A5291_00523.

Tetrahydrofolate biosynthesis, mediated by ribA and trpF, GTP => THF (module M00840, complete in this genome)
Step 1: GTP <=> 2,5-Diamino-6-(5-phospho-D-ribosylamino)pyrimidin-4(3H)-one. GTP + 4 H2O <=> Formate + 2,5-Diamino-6-(5-phospho-D-ribosylamino)pyrimidin-4(3H)-one + 2 Orthophosphate (R00425, EC 3.5.4.25). Catalysed by 3,4-dihydroxy 2-butanone 4-phosphate synthase / GTP cyclohydrolase II: A5291_00784.
Step 2: 2,5-Diamino-6-(5-phospho-D-ribosylamino)pyrimidin-4(3H)-one <=> Dihydroneopterin phosphate. 2,5-Diamino-6-(5-phospho-D-ribosylamino)pyrimidin-4(3H)-one <=> Dihydroneopterin phosphate + H2O (R11072, EC 4.2.1.160). Catalysed by 2,5-diamino-6-(5-phospho-D-ribosylamino)pyrimidin-4(3H)-one isomerase/dehydratase: A5291_00347.
Step 3: Dihydroneopterin phosphate <=> 7,8-Dihydroneopterin. Reaction R04621. No gene is listed for this step.
Step 4: 7,8-Dihydroneopterin <=> 6-(Hydroxymethyl)-7,8-dihydropterin. 7,8-Dihydroneopterin <=> Glycolaldehyde + 6-(Hydroxymethyl)-7,8-dihydropterin (R03504, EC 4.1.2.25). Catalysed by 7,8-dihydroneopterin aldolase/epimerase/oxygenase: A5291_00658.
Step 5: 6-(Hydroxymethyl)-7,8-dihydropterin <=> 6-Hydroxymethyl-7,8-dihydropterin diphosphate. ATP + 6-(Hydroxymethyl)-7,8-dihydropterin <=> AMP + 6-Hydroxymethyl-7,8-dihydropterin diphosphate (R03503, EC 2.7.6.3). Catalysed by 2-amino-4-hydroxy-6-hydroxymethyldihydropteridine diphosphokinase / dihydropteroate synthase: A5291_00657.
Step 6: From the product of step 4: 6-(Hydroxymethyl)-7,8-dihydropterin <=> Dihydropteroate. 6-(Hydroxymethyl)-7,8-dihydropterin + 4-Aminobenzoate <=> Dihydropteroate + H2O (R03066, EC 2.5.1.15). Catalysed by 2-amino-4-hydroxy-6-hydroxymethyldihydropteridine diphosphokinase / dihydropteroate synthase: A5291_00657.
Step 7: From the product of step 5: 6-Hydroxymethyl-7,8-dihydropterin diphosphate <=> Dihydropteroate. 6-Hydroxymethyl-7,8-dihydropterin diphosphate + 4-Aminobenzoate <=> Diphosphate + Dihydropteroate (R03067, EC 2.5.1.15). Catalysed by 2-amino-4-hydroxy-6-hydroxymethyldihydropteridine diphosphokinase / dihydropteroate synthase: A5291_00657.
Step 8: Dihydropteroate <=> Dihydrofolate. ATP + Dihydropteroate + L-Glutamate <=> ADP + Orthophosphate + Dihydrofolate (R02237, EC 6.3.2.12, 6.3.2.17). Catalysed by dihydrofolate synthase / folylpolyglutamate synthase: A5291_00655.
Step 9: Dihydrofolate <=> Tetrahydrofolate. Tetrahydrofolate + NAD+ <=> Dihydrofolate + NADH + H+ (R00936, EC 1.5.1.3). Catalysed by dihydrofolate reductase: A5291_00656. Alternatively: Tetrahydrofolate + NADP+ <=> Dihydrofolate + NADPH + H+ (R00939, EC 1.5.1.3). Catalysed by dihydrofolate reductase: A5291_00656.

Deoxyribonucleotide biosynthesis, ADP/GDP/CDP/UDP => dATP/dGTP/dCTP/dUTP (module M00053, complete in this genome)
Step 1: ADP <=> dADP. dADP + Thioredoxin disulfide + H2O <=> Thioredoxin + ADP (R02017, EC 1.17.4.1). Catalysed by ribonucleoside-diphosphate reductase alpha chain: A5291_00891; ribonucleoside-diphosphate reductase beta chain: A5291_00892.
Step 2: dADP <=> dATP. ATP + dADP <=> ADP + dATP (R01137, EC 2.7.4.6). Catalysed by nucleoside-diphosphate kinase: A5291_00539.
Step 3: New starting compound: GDP <=> dGDP. dGDP + Thioredoxin disulfide + H2O <=> GDP + Thioredoxin (R02019, EC 1.17.4.1). Catalysed by ribonucleoside-diphosphate reductase alpha chain: A5291_00891; ribonucleoside-diphosphate reductase beta chain: A5291_00892.
Step 4: dGDP <=> dGTP. ATP + dGDP <=> ADP + dGTP (R01857, EC 2.7.4.6). Catalysed by nucleoside-diphosphate kinase: A5291_00539.
Step 5: New starting compound: CDP <=> dCDP. dCDP + Thioredoxin disulfide + H2O <=> Thioredoxin + CDP (R02024, EC 1.17.4.1). Catalysed by ribonucleoside-diphosphate reductase alpha chain: A5291_00891; ribonucleoside-diphosphate reductase beta chain: A5291_00892.
Step 6: dCDP <=> dCTP. ATP + dCDP <=> ADP + dCTP (R02326, EC 2.7.4.6). Catalysed by nucleoside-diphosphate kinase: A5291_00539.
Step 7: New starting compound: UDP <=> dUDP. dUDP + Thioredoxin disulfide + H2O <=> Thioredoxin + UDP (R02018, EC 1.17.4.1). Catalysed by ribonucleoside-diphosphate reductase alpha chain: A5291_00891; ribonucleoside-diphosphate reductase beta chain: A5291_00892.
Step 8: dUDP <=> dUTP. ATP + dUDP <=> ADP + dUTP (R02331, EC 2.7.4.6). Catalysed by nucleoside-diphosphate kinase: A5291_00539.

Shikimate pathway, phosphoenolpyruvate + erythrose-4P => chorismate (module M00022, complete in this genome)
Step 1: Phosphoenolpyruvate + D-Erythrose 4-phosphate <=> 2-Dehydro-3-deoxy-D-arabino-heptonate 7-phosphate. Phosphoenolpyruvate + D-Erythrose 4-phosphate + H2O <=> 2-Dehydro-3-deoxy-D-arabino-heptonate 7-phosphate + Orthophosphate (R01826, EC 2.5.1.54). Catalysed by 3-deoxy-7-phosphoheptulonate synthase: A5291_00408.
Step 2: 2-Dehydro-3-deoxy-D-arabino-heptonate 7-phosphate <=> 3-Dehydroquinate. 2-Dehydro-3-deoxy-D-arabino-heptonate 7-phosphate <=> 3-Dehydroquinate + Orthophosphate (R03083, EC 4.2.3.4). Catalysed by 3-dehydroquinate synthase: A5291_00393.
Step 3: 3-Dehydroquinate <=> 3-Dehydroshikimate. 3-Dehydroquinate <=> 3-Dehydroshikimate + H2O (R03084, EC 4.2.1.10). Catalysed by 3-dehydroquinate dehydratase / shikimate dehydrogenase: A5291_00394.
Step 4: 3-Dehydroshikimate <=> Shikimate. Shikimate + NADP+ <=> 3-Dehydroshikimate + NADPH + H+ (R02413, EC 1.1.1.25). Catalysed by 3-dehydroquinate dehydratase / shikimate dehydrogenase: A5291_00394.
Step 5: Shikimate <=> Shikimate 3-phosphate. ATP + Shikimate <=> ADP + Shikimate 3-phosphate (R02412, EC 2.7.1.71). Catalysed by shikimate kinase: A5291_00391.
Step 6: Shikimate 3-phosphate <=> 5-O-(1-Carboxyvinyl)-3-phosphoshikimate. Phosphoenolpyruvate + Shikimate 3-phosphate <=> Orthophosphate + 5-O-(1-Carboxyvinyl)-3-phosphoshikimate (R03460, EC 2.5.1.19). Catalysed by 3-phosphoshikimate 1-carboxyvinyltransferase: A5291_00390.
Step 7: 5-O-(1-Carboxyvinyl)-3-phosphoshikimate <=> Chorismate. 5-O-(1-Carboxyvinyl)-3-phosphoshikimate <=> Chorismate + Orthophosphate (R01714, EC 4.2.3.5). Catalysed by chorismate synthase: A5291_00392.

Glycolysis, core module involving three-carbon compounds (module M00002, complete in this genome)
Step 1: Glycerone phosphate <=> D-Glyceraldehyde 3-phosphate. D-Glyceraldehyde 3-phosphate <=> Glycerone phosphate (R01015, EC 5.3.1.1). Catalysed by triosephosphate isomerase (TIM): A5291_00348.
Step 2: D-Glyceraldehyde 3-phosphate <=> 3-Phospho-D-glyceroyl phosphate. D-Glyceraldehyde 3-phosphate + Orthophosphate + NAD+ <=> 3-Phospho-D-glyceroyl phosphate + NADH + H+ (R01061, EC 1.2.1.12). Catalysed by glyceraldehyde 3-phosphate dehydrogenase (phosphorylating): A5291_00545.
Step 3: 3-Phospho-D-glyceroyl phosphate <=> 3-Phospho-D-glycerate. ATP + 3-Phospho-D-glycerate <=> ADP + 3-Phospho-D-glyceroyl phosphate (R01512, EC 2.7.2.3). Catalysed by phosphoglycerate kinase: A5291_00745.
Step 4: 3-Phospho-D-glycerate <=> 2-Phospho-D-glycerate. 2-Phospho-D-glycerate <=> 3-Phospho-D-glycerate (R01518, EC 5.4.2.11). Catalysed by 2,3-bisphosphoglycerate-dependent phosphoglycerate mutase: A5291_00775.
Step 5: 2-Phospho-D-glycerate <=> Phosphoenolpyruvate. 2-Phospho-D-glycerate <=> Phosphoenolpyruvate + H2O (R00658, EC 4.2.1.11). Catalysed by enolase 1/2/3: A5291_00628.
Step 6: Phosphoenolpyruvate <=> Pyruvate. ATP + Pyruvate <=> ADP + Phosphoenolpyruvate (R00200, EC 2.7.1.40). Catalysed by pyruvate kinase: A5291_00353.

Pyrimidine ribonucleotide biosynthesis, UMP => UDP/UTP,CDP/CTP (module M00052, complete in this genome)
Step 1: UMP <=> UDP. ATP + UMP <=> ADP + UDP (R00158, EC 2.7.4.22). Catalysed by uridylate kinase: A5291_00729.
Step 2: UDP <=> UTP. ATP + UDP <=> ADP + UTP (R00156, EC 2.7.4.6). Catalysed by nucleoside-diphosphate kinase: A5291_00539.
Step 3: UTP <=> CTP. ATP + UTP + Ammonia <=> ADP + Orthophosphate + CTP (R00571, EC 6.3.4.2). Catalysed by CTP synthase: A5291_00195. Alternatively: ATP + UTP + L-Glutamine + H2O <=> ADP + Orthophosphate + CTP + L-Glutamate (R00573, EC 6.3.4.2). Catalysed by CTP synthase: A5291_00195.
Step 4: CTP <=> CDP. ATP + CDP <=> ADP + CTP (R00570, EC 2.7.4.6). Catalysed by nucleoside-diphosphate kinase: A5291_00539.

Citrate cycle, second carbon oxidation, 2-oxoglutarate => oxaloacetate (module M00011, complete in this genome)
Step 1: 2-Oxoglutarate + Enzyme N6-(lipoyl)lysine => [Dihydrolipoyllysine-residue succinyltransferase] S-succinyldihydrolipoyllysine. 2-Oxoglutarate + Thiamin diphosphate <=> 3-Carboxy-1-hydroxypropyl-ThPP + CO2 (R00621, EC 1.2.4.2). Catalysed by 2-oxoglutarate dehydrogenase E1 component: A5291_00056. Then: 3-Carboxy-1-hydroxypropyl-ThPP + Enzyme N6-(lipoyl)lysine <=> [Dihydrolipoyllysine-residue succinyltransferase] S-succinyldihydrolipoyllysine + Thiamin diphosphate (R03316, EC 1.2.4.2). Catalysed by 2-oxoglutarate dehydrogenase E1 component: A5291_00056. Alternatively: 2-Oxoglutarate + Enzyme N6-(lipoyl)lysine <=> [Dihydrolipoyllysine-residue succinyltransferase] S-succinyldihydrolipoyllysine + CO2 (R01700, EC 1.2.4.2). Catalysed by 2-oxoglutarate dehydrogenase E1 component: A5291_00056.
Step 2: [Dihydrolipoyllysine-residue succinyltransferase] S-succinyldihydrolipoyllysine => Succinyl-CoA + Enzyme N6-(dihydrolipoyl)lysine. Succinyl-CoA + Enzyme N6-(dihydrolipoyl)lysine <=> CoA + [Dihydrolipoyllysine-residue succinyltransferase] S-succinyldihydrolipoyllysine (R02570, EC 2.3.1.61). Catalysed by 2-oxoglutarate dehydrogenase E2 component (dihydrolipoamide succinyltransferase): A5291_00057, A5291_00427.
Step 3: Enzyme N6-(dihydrolipoyl)lysine <=> Enzyme N6-(lipoyl)lysine. Enzyme N6-(dihydrolipoyl)lysine + NAD+ <=> Enzyme N6-(lipoyl)lysine + NADH + H+ (R07618, EC 1.8.1.4). Catalysed by dihydrolipoyl dehydrogenase: A5291_00598.
Step 4: Succinyl-CoA <=> Succinate. ATP + Succinate + CoA <=> ADP + Orthophosphate + Succinyl-CoA (R00405, EC 6.2.1.5). Catalysed by succinyl-CoA synthetase alpha subunit: A5291_00886; succinyl-CoA synthetase beta subunit: A5291_00885.
Step 5: Succinate <=> Fumarate. Quinone + Succinate <=> Hydroquinone + Fumarate (R02164, EC 1.3.5.1). Catalysed by succinate dehydrogenase flavoprotein subunit: A5291_00634; succinate dehydrogenase iron-sulfur subunit: A5291_00632; succinate dehydrogenase cytochrome b subunit: A5291_00635.
Step 6: Fumarate <=> (S)-Malate. (S)-Malate <=> Fumarate + H2O (R01082, EC 4.2.1.2). Catalysed by fumarate hydratase, class II: A5291_00921.
Step 7: (S)-Malate <=> Oxaloacetate. (S)-Malate + NAD+ <=> Oxaloacetate + NADH + H+ (R00342, EC 1.1.1.37). Catalysed by malate dehydrogenase: A5291_00402.

Fatty acid biosynthesis, initiation (module M00082, complete in this genome)
Step 1: Acetyl-CoA <=> Malonyl-CoA. ATP + Acetyl-CoA + HCO3- <=> ADP + Orthophosphate + Malonyl-CoA (R00742, EC 6.4.1.2). Catalysed by acetyl-CoA carboxylase, biotin carboxylase subunit: A5291_00127; acetyl-CoA carboxylase carboxyl transferase subunit alpha: A5291_00281; acetyl-CoA carboxylase carboxyl transferase subunit beta: A5291_00309; acetyl-CoA carboxylase biotin carboxyl carrier protein: A5291_00126.
Step 2: Malonyl-CoA <=> Malonyl-[acyl-carrier protein]. Malonyl-CoA + Acyl-carrier protein <=> CoA + Malonyl-[acyl-carrier protein] (R01626, EC 2.3.1.39). Catalysed by [acyl-carrier-protein] S-malonyltransferase: A5291_00254.
Step 3: From the substrate of step 1: Acetyl-CoA <=> Acetyl-[acyl-carrier protein]. Reaction R01624. No gene is listed for this step.
Step 4: Acetyl-[acyl-carrier protein] + Malonyl-[acyl-carrier protein] <=> Acetoacetyl-[acp]. Reaction R04355 (A5291_00831), as in step 1 of module M00083.
* Alternative to steps 3-4: Acetyl-CoA + Malonyl-[acyl-carrier protein] <=> Acetoacetyl-[acp]. Acetyl-CoA + Malonyl-[acyl-carrier protein] <=> Acetoacetyl-[acp] + CoA + CO2 (R10707, EC 2.3.1.180). Catalysed by 3-oxoacyl-[acyl-carrier-protein] synthase III: A5291_00255.

UDP-GlcNAc biosynthesis, prokaryotes, Fru-6P => UDP-GlcNAc (module M00909, complete in this genome)
Step 1: D-Fructose 6-phosphate <=> D-Glucosamine 6-phosphate. L-Glutamine + D-Fructose 6-phosphate <=> L-Glutamate + D-Glucosamine 6-phosphate (R00768, EC 2.6.1.16). Catalysed by glutamine---fructose-6-phosphate transaminase (isomerizing): A5291_00879.
Step 2: D-Glucosamine 6-phosphate <=> alpha-D-Glucosamine 1-phosphate. alpha-D-Glucosamine 1-phosphate <=> D-Glucosamine 6-phosphate (R02060, EC 5.4.2.10). Catalysed by phosphoglucosamine mutase: A5291_00878.
Step 3: alpha-D-Glucosamine 1-phosphate <=> N-Acetyl-alpha-D-glucosamine 1-phosphate. Acetyl-CoA + alpha-D-Glucosamine 1-phosphate <=> CoA + N-Acetyl-alpha-D-glucosamine 1-phosphate (R05332, EC 2.3.1.157). Catalysed by glucosamine-1-phosphate N-acetyltransferase: A5291_00673.
Step 4: N-Acetyl-alpha-D-glucosamine 1-phosphate <=> UDP-N-acetyl-alpha-D-glucosamine. UTP + N-Acetyl-alpha-D-glucosamine 1-phosphate <=> Diphosphate + UDP-N-acetyl-alpha-D-glucosamine (R00416, EC 2.7.7.23). Catalysed by UDP-N-acetylglucosamine/UDP-N-acetylgalactosamine diphosphorylase: A5291_00768.

Phosphatidylethanolamine (PE) biosynthesis, PA => PS => PE (module M00093, complete in this genome)
Step 1: Phosphatidate <=> CDP-diacylglycerol. CTP + Phosphatidate <=> Diphosphate + CDP-diacylglycerol (R01799, EC 2.7.7.41). Catalysed by phosphatidate cytidylyltransferase: A5291_00484.
Step 2: CDP-diacylglycerol <=> Phosphatidylserine. CDP-diacylglycerol + L-Serine <=> CMP + Phosphatidylserine (R01800, EC 2.7.8.8). Catalysed by CDP-diacylglycerol---serine O-phosphatidyltransferase: A5291_00890.
Step 3: Phosphatidylserine <=> Phosphatidylethanolamine. Phosphatidylserine <=> Phosphatidylethanolamine + CO2 (R02055, EC 4.1.1.65). Catalysed by phosphatidylserine decarboxylase: A5291_00751.

Glycogen biosynthesis, glucose-1P => glycogen/starch (module M00854, complete in this genome)
Step 1: D-Glucose 1-phosphate <=> UDP-glucose. Reaction R00289. No gene is listed for this step.
Step 2: UDP-glucose <=> Amylose. Reaction R00292. No gene is listed for this step.
Step 3: From the substrate of step 1: D-Glucose 1-phosphate <=> ADP-glucose. ATP + D-Glucose 1-phosphate <=> Diphosphate + ADP-glucose (R00948, EC 2.7.7.27). Catalysed by glucose-1-phosphate adenylyltransferase: A5291_00527.
Step 4: ADP-glucose <=> Amylose. ADP-glucose + Amylose <=> ADP + Amylose (R02421, EC 2.4.1.21). Catalysed by starch synthase: A5291_00858.
Step 5: Amylose <=> Starch (R02110, EC 2.4.1.18). Catalysed by 1,4-alpha-glucan branching enzyme: A5291_00934.

Reductive pentose phosphate cycle (Calvin cycle) (module M00165, partly present)
Step 1: CO2 + D-Ribulose 1,5-bisphosphate <=> 3-Phospho-D-glycerate. Reaction R00024. No gene is listed for this step.
Step 2: 3-Phospho-D-glycerate <=> 3-Phospho-D-glyceroyl phosphate. Reaction R01512 (A5291_00745), as in step 3 of module M00002.
Step 3: 3-Phospho-D-glyceroyl phosphate <=> D-Glyceraldehyde 3-phosphate. Reaction R01061 (A5291_00545), as in step 2 of module M00002.
Step 4: D-Glyceraldehyde 3-phosphate <=> Glycerone phosphate. Reaction R01015 (A5291_00348), as in step 1 of module M00002.
Step 5: D-Glyceraldehyde 3-phosphate + Glycerone phosphate <=> D-Fructose 1,6-bisphosphate. D-Fructose 1,6-bisphosphate <=> Glycerone phosphate + D-Glyceraldehyde 3-phosphate (R01068, EC 4.1.2.13). Catalysed by fructose-bisphosphate aldolase, class I: A5291_00229.
Step 6: D-Fructose 1,6-bisphosphate <=> D-Fructose 6-phosphate. Reaction R00762. No gene is listed for this step.
Step 7: D-Fructose 6-phosphate + D-Glyceraldehyde 3-phosphate <=> D-Erythrose 4-phosphate + D-Xylulose 5-phosphate. Reaction R01067 (A5291_00810), as in step 8 of module M00004.
Step 8: D-Erythrose 4-phosphate + Glycerone phosphate <=> Sedoheptulose 1,7-bisphosphate. Sedoheptulose 1,7-bisphosphate <=> Glycerone phosphate + D-Erythrose 4-phosphate (R01829, EC 4.1.2.13). Catalysed by fructose-bisphosphate aldolase, class I: A5291_00229.
Step 9: From the product of step 7: D-Erythrose 4-phosphate + D-Fructose 6-phosphate <=> Sedoheptulose 7-phosphate + D-Glyceraldehyde 3-phosphate. Reaction R08575 (A5291_00329), as in step 7 of module M00004.
Step 10: From the product of step 8: Sedoheptulose 1,7-bisphosphate <=> Sedoheptulose 7-phosphate. Reaction R01845. No gene is listed for this step.
Step 11: Sedoheptulose 7-phosphate + D-Glyceraldehyde 3-phosphate <=> D-Ribose 5-phosphate + D-Xylulose 5-phosphate. Reaction R01641 (A5291_00810), as in step 6 of module M00004.
